Pathway: Lipopolysaccharide biosynthesis - Xanthomonas citri pv. citri NT17
KEGG pathway xcn00540
Organism: Xanthomonas citri pv. citri NT17 (Prokaryotes > Bacteria > other Gammaproteobacteria > Xanthomonas)
Derived from the reference map by orthology, which does not show that the pathway is active here.
Class: Metabolism > Glycan biosynthesis and metabolism

[KDO2-lipid A biosynthesis, Raetz pathway, LpxL-LpxM type (module M00060, partly present)]
1) UDP-N-acetyl-alpha-D-glucosamine => UDP-3-O-(3-hydroxytetradecanoyl)-N-acetylglucosamine. (3R)-3-Hydroxytetradecanoyl-[acyl-carrier protein] + UDP-N-acetyl-alpha-D-glucosamine <=> Acyl-carrier protein + UDP-3-O-(3-hydroxytetradecanoyl)-N-acetylglucosamine (R04567, EC 2.3.1.129). Catalysed by UDP-N-acetylglucosamine acyltransferase: J169_01551.
2) UDP-3-O-(3-hydroxytetradecanoyl)-N-acetylglucosamine => UDP-3-O-(3-hydroxytetradecanoyl)-D-glucosamine. UDP-3-O-(3-hydroxytetradecanoyl)-N-acetylglucosamine + H2O <=> UDP-3-O-(3-hydroxytetradecanoyl)-D-glucosamine + Acetate (R04587, EC 3.5.1.108). Catalysed by UDP-3-O-[3-hydroxymyristoyl] N-acetylglucosamine deacetylase: J169_00906.
3) UDP-3-O-(3-hydroxytetradecanoyl)-D-glucosamine => UDP-2,3-bis(3-hydroxytetradecanoyl)glucosamine. UDP-3-O-(3-hydroxytetradecanoyl)-D-glucosamine + (3R)-3-Hydroxytetradecanoyl-[acyl-carrier protein] <=> UDP-2,3-bis(3-hydroxytetradecanoyl)glucosamine + Acyl-carrier protein (R04550, EC 2.3.1.191). Catalysed by UDP-3-O-[3-hydroxymyristoyl] glucosamine N-acyltransferase: J169_01553.
4) UDP-2,3-bis(3-hydroxytetradecanoyl)glucosamine => Lipid X. UDP-2,3-bis(3-hydroxytetradecanoyl)glucosamine + H2O <=> UMP + Lipid X (R04549, EC 3.6.1.54). Catalysed by UDP-2,3-diacylglucosamine hydrolase: J169_01158.
5) UDP-2,3-bis(3-hydroxytetradecanoyl)glucosamine + Lipid X => Lipid A disaccharide. UDP-2,3-bis(3-hydroxytetradecanoyl)glucosamine + Lipid X <=> UDP + Lipid A disaccharide (R04606, EC 2.4.1.182). Catalysed by lipid-A-disaccharide synthase: J169_01550.
6) Lipid A disaccharide => 2,3,2'3'-Tetrakis(3-hydroxytetradecanoyl)-D-glucosaminyl-1,6-beta-D-glucosamine 1,4'-bisphosphate. ATP + Lipid A disaccharide <=> ADP + 2,3,2'3'-Tetrakis(3-hydroxytetradecanoyl)-D-glucosaminyl-1,6-beta-D-glucosamine 1,4'-bisphosphate (R04657, EC 2.7.1.130). Catalysed by tetraacyldisaccharide 4'-kinase: J169_02245.
7) 2,3,2'3'-Tetrakis(3-hydroxytetradecanoyl)-D-glucosaminyl-1,6-beta-D-glucosamine 1,4'-bisphosphate => 3-Deoxy-D-manno-octulosonyl-lipid IV(A). 2,3,2'3'-Tetrakis(3-hydroxytetradecanoyl)-D-glucosaminyl-1,6-beta-D-glucosamine 1,4'-bisphosphate + CMP-3-deoxy-D-manno-octulosonate <=> 3-Deoxy-D-manno-octulosonyl-lipid IV(A) + CMP (R04658, EC 2.4.99.12). Catalysed by 3-deoxy-D-manno-octulosonic-acid transferase: J169_03647.
8) 3-Deoxy-D-manno-octulosonyl-lipid IV(A) => KDO2-lipid IVA. 3-Deoxy-D-manno-octulosonyl-lipid IV(A) + CMP-3-deoxy-D-manno-octulosonate <=> KDO2-lipid IVA + CMP (R05074, EC 2.4.99.13). Catalysed by 3-deoxy-D-manno-octulosonic-acid transferase: J169_03647.
9) KDO2-lipid IVA => Lauroyl-KDO2-lipid IV(A). Dodecanoyl-[acyl-carrier protein] + KDO2-lipid IVA <=> Lauroyl-KDO2-lipid IV(A) + Acyl-carrier protein (R05146, EC 2.3.1.241). Catalysed by Kdo2-lipid IVA lauroyltransferase/acyltransferase: J169_03965, J169_03648.
10) Lauroyl-KDO2-lipid IV(A) => KDO2-lipid A. Reaction R05075. No gene is listed for this step.

[Further reactions]
1-Dephospho-KDO2-lipid A => 1-PEtN-KDO2-lipid A. Phosphatidylethanolamine + 1-Dephospho-KDO2-lipid A <=> Diacylglycerol + 1-PEtN-KDO2-lipid A (R12202, EC 2.7.8.43). Catalysed by lipid A ethanolaminephosphotransferase: J169_01355.
4'-Dephosphorylated 1-PEtN-KDO-lipid A => H. pylori KDO-lipid A. 4'-Dephosphorylated 1-PEtN-KDO-lipid A + H2O <=> H. pylori KDO-lipid A + (R)-3-(Tetradecanoyloxy)hexadecanoic acid (R12204, EC 3.1.1.-). Catalysed by lipid A 3-O-deacylase: J169_00782.
3-Deoxy-D-manno-octulosonyl-lipid IV(A) => 4-O-Phospho-alpha-Kdo-(2->6)-lipid IVA. 3-Deoxy-D-manno-octulosonyl-lipid IV(A) + ATP <=> 4-O-Phospho-alpha-Kdo-(2->6)-lipid IVA + ADP (R09767, EC 2.7.1.166). Catalysed by 3-deoxy-D-manno-octulosonic acid kinase: J169_01225.
KDO2-lipid A => KDO2-lipid A 1-(2-aminoethyl diphosphate). Phosphatidylethanolamine + KDO2-lipid A <=> Diacylglycerol + KDO2-lipid A 1-(2-aminoethyl diphosphate) (R11555, EC 2.7.8.43). Catalysed by lipid A ethanolaminephosphotransferase: J169_01355.
KDO2-lipid A 1-(2-aminoethyl diphosphate) => KDO2-lipid A 1,4'-bis(2-aminoethyl diphosphate). Phosphatidylethanolamine + KDO2-lipid A 1-(2-aminoethyl diphosphate) <=> Diacylglycerol + KDO2-lipid A 1,4'-bis(2-aminoethyl diphosphate) (R11557, EC 2.7.8.43). Catalysed by lipid A ethanolaminephosphotransferase: J169_01355.
KDO2-lipid A => 3'-O-Deacylated KDO2-lipid A. KDO2-lipid A + H2O <=> 3'-O-Deacylated KDO2-lipid A + (R)-3-(Tetradecanoyloxy)tetradecanoic acid (R12196, EC 3.1.1.-). Catalysed by lipid A 3-O-deacylase: J169_00782.
KDO2-lipid A => (S)-2-Hydroxymyristate-modified lipid A. KDO2-lipid A + 2-Oxoglutarate + Oxygen <=> (S)-2-Hydroxymyristate-modified lipid A + Succinate + CO2 (R12210, EC 1.14.11.-). Catalysed by beta-hydroxylase: J169_00500.
D-Arabinose 5-phosphate => 3-Deoxy-D-manno-octulosonate 8-phosphate. 3-Deoxy-D-manno-octulosonate 8-phosphate + Orthophosphate <=> Phosphoenolpyruvate + D-Arabinose 5-phosphate + H2O (R03254, EC 2.5.1.55). Catalysed by 2-dehydro-3-deoxyphosphooctonate aldolase (KDO 8-P synthase): J169_01868.
3-Deoxy-D-manno-octulosonate 8-phosphate => 3-Deoxy-D-manno-octulosonate. 3-Deoxy-D-manno-octulosonate 8-phosphate + H2O <=> 3-Deoxy-D-manno-octulosonate + Orthophosphate (R03350, EC 3.1.3.45). Catalysed by 3-deoxy-D-manno-octulosonate 8-phosphate phosphatase (KDO 8-P phosphatase): J169_03151.
3-Deoxy-D-manno-octulosonate => CMP-3-deoxy-D-manno-octulosonate. CTP + 3-Deoxy-D-manno-octulosonate <=> Diphosphate + CMP-3-deoxy-D-manno-octulosonate (R03351, EC 2.7.7.38). Catalysed by 3-deoxy-manno-octulosonate cytidylyltransferase (CMP-KDO synthetase): J169_02246.
Octadecanoyl-[acyl-carrier protein] + H. pylori KDO2-lipid IVA <=> Stearoyl-KDO2-lipid IVA + Acyl-carrier protein (R12193, EC 2.3.1.-). Catalysed by Kdo2-lipid IVA lauroyltransferase/acyltransferase: J169_03965, J169_03648.
D-Arabinose 5-phosphate <=> D-Ribulose 5-phosphate (R01530, EC 5.3.1.13). Catalysed by arabinose-5-phosphate isomerase: J169_03150.
3-Deoxy-D-manno-octulosonyl-lipid IV(A) + CMP-3-deoxy-D-manno-octulosonate <=> Di[3-deoxy-D-manno-octulosonyl]-lipid IV(A) + CMP (R06285, EC 2.4.99.13). Catalysed by 3-deoxy-D-manno-octulosonic-acid transferase: J169_03647.

[Other genes on the map]
J169_03972: Lipid A core - O-antigen ligase [K02847; EC 2.4.99.26]
